Cardiolipin Biosynthesis CL(11:0/11:0/a-17:0/19:0) (PW184439)

Organism: Homo sapiens
Category: Metabolic

Summary:
Cardiolipin (CL) is an important component of the inner mitochondrial membrane where it constitutes about 20% of the total lipid composition. It is essential for the optimal function of numerous enzymes that are involved in mitochondrial energy metabolism (Wikipedia). Cardiolipin biosynthesis occurs mainly in the mitochondria, but there also exists an alternative synthesis route for CDP-diacylglycerol that takes place in the endoplasmic reticulum. This second route may supplement this pathway. All membrane-localized enzymes are coloured dark green in the image. First, dihydroxyacetone phosphate (or glycerone phosphate) from glycolysis is used by the cytosolic enzyme glycerol-3-phosphate dehydrogenase [NAD(+)] to synthesize sn-glycerol 3-phosphate. Second, the mitochondrial outer membrane enzyme glycerol-3-phosphate acyltransferase esterifies an acyl-group to the sn-1 position of sn-glycerol 3-phosphate to form 1-acyl-sn-glycerol 3-phosphate (lysophosphatidic acid or LPA). Third, the enzyme 1-acyl-sn-glycerol-3-phosphate acyltransferase converts LPA into phosphatidic acid (PA or 1,2-diacyl-sn-glycerol 3-phosphate) by esterifying an acyl-group to the sn-2 position of the glycerol backbone. PA is then transferred to the inner mitochondrial membrane to continue cardiolipin synthesis. Fourth, magnesium-dependent phosphatidate cytidylyltransferase catalyzes the conversion of PA into CDP-diacylglycerol. Fifth, CDP-diacylglycerol--glycerol-3-phosphate 3-phosphatidyltransferase synthesizes phosphatidylglycerophosphate (PGP). Sixth, phosphatidylglycerophosphatase and protein-tyrosine phosphatase dephosphorylates PGP to form phosphatidylglycerol (PG). Last, cardiolipin synthase catalyzes the synthesis of cardiolipin by transferring a phosphatidyl group from a second CDP-diacylglycerol to PG. It requires a divalent metal cation cofactor.

References:
PMID 16678169, PMID 21173190, PMID 22409430, PMID 16460752